Cardiolipin Biosynthesis CL(i-12:0/i-12:0/a-17:0/i-24:0)[rac] (SMP0376184)

Organism: Homo sapiens
Category: Metabolite Pathway / Metabolic

Description
Cardiolipin (CL) is an important component of the inner mitochondrial membrane where it constitutes about 20% of the total lipid composition. It is essential for the optimal function of numerous enzymes that are involved in mitochondrial energy metabolism (Wikipedia). Cardiolipin biosynthesis occurs mainly in the mitochondria, but there also exists an alternative synthesis route for CDP-diacylglycerol that takes place in the endoplasmic reticulum. This second route may supplement this pathway. All membrane-localized enzymes are coloured dark green in the image. First, dihydroxyacetone phosphate (or glycerone phosphate) from glycolysis is used by the cytosolic enzyme glycerol-3-phosphate dehydrogenase [NAD(+)] to synthesize sn-glycerol 3-phosphate. Second, the mitochondrial outer membrane enzyme glycerol-3-phosphate acyltransferase esterifies an acyl-group to the sn-1 position of sn-glycerol 3-phosphate to form 1-acyl-sn-glycerol 3-phosphate (lysophosphatidic acid or LPA). Third, the enzyme 1-acyl-sn-glycerol-3-phosphate acyltransferase converts LPA into phosphatidic acid (PA or 1,2-diacyl-sn-glycerol 3-phosphate) by esterifying an acyl-group to the sn-2 position of the glycerol backbone. PA is then transferred to the inner mitochondrial membrane to continue cardiolipin synthesis. Fourth, magnesium-dependent phosphatidate cytidylyltransferase catalyzes the conversion of PA into CDP-diacylglycerol. Fifth, CDP-diacylglycerol--glycerol-3-phosphate 3-phosphatidyltransferase synthesizes phosphatidylglycerophosphate (PGP). Sixth, phosphatidylglycerophosphatase and protein-tyrosine phosphatase dephosphorylates PGP to form phosphatidylglycerol (PG). Last, cardiolipin synthase catalyzes the synthesis of cardiolipin by transferring a phosphatidyl group from a second CDP-diacylglycerol to PG. It requires a divalent metal cation cofactor.

References
PMID 16678169, PMID 21173190, PMID 22409430, PMID 16460752, PMID 24549054, PMID 7772607, PMID 14702039, PMID 17974005